SRR9220508.asm1 (Gibbons-Lab/2021_microbiome_course_data): Carbohydrate Metabolism
Organism: an organism or community that the file does not name
10 reactions and 8 genes.
The model file names no subsystems; reactions are grouped by the subsystem or pathway that their identifiers have in BiGG, VMH, KEGG or MetaCyc, so a group may be only a fragment of its pathway.

reaction | equation | compartment | EC | gene rule | PMID
6-phospho-beta-galactosidase | H2O + Lactose-6-phosphate ⇌ D-Galactose 6-phosphate + Beta-D-Glucose | cytosol | - | k141_80_455 | -
ATP D-glucose 6-phosphotransferase | ATP + Beta-D-Glucose → ADP + Beta D glucose 6 phosphate + H+ | cytosol | - | k141_138_103 | -
Arbutin 6-phosphate glucohydrolase | Arbutin 6-phosphate + H2O → Beta D glucose 6 phosphate + Hydroquinone | cytosol | - | k141_80_254 | -
Acetate CoA ligase AMP-forming | Acetate + ATP → Acetyl adenylate + Diphosphate | cytosol | - | k141_65_174 | -
Acetyl adenylate CoA ligase AMP-forming | Acetyl adenylate + CoA ⇌ Acetyl-CoA + AMP | cytosol | - | k141_65_174 | -
Hexokinase (D-glucose:ATP) | ATP + D-Glucose → ADP + D-Glucose 6-phosphate + H+ | cytosol | - | k141_138_103 | -
Hexokinase (D-fructose:ATP) | ATP + D-Fructose → ADP + D-Fructose 6-phosphate + H+ | cytosol | - | k141_54_5 | -
NAD synthase (nh3) | ATP + Deamino-NAD+ + Ammonium → AMP + NAD+ + Diphosphate + H+ | cytosol | - | k141_65_111 | -
Ribokinase reversible | ATP + D-Ribose → ADP + Alpha-D-Ribose 5-phosphate + H+ | cytosol | - | k141_132_4 | -
Tagatose-6-phosphate kinase | ATP + D-Tagatose 6-phosphate → ADP + D-Tagatose 1,6-biphosphate + H+ | cytosol | - | k141_111_84 | -

Genes: k141_80_455, k141_65_174, k141_80_254, k141_138_103, k141_54_5, k141_65_111, k141_132_4, k141_111_84